Pathway: Alanine, aspartate and glutamate metabolism - Brevundimonas sp. NIBR11
KEGG pathway bren00250
Organism: Brevundimonas sp. NIBR11 (Prokaryotes > Bacteria > Alphaproteobacteria > Brevundimonas)
Derived from the reference map by orthology, which does not show that the pathway is active here.
Only part of this genome's gene assignments is listed here.
Class: Metabolism > Amino acid metabolism

## Reactions
  Succinate semialdehyde => Succinate. Succinate semialdehyde + NAD+ + H2O <=> Succinate + NADH + H+ (R00713, EC 1.2.1.16). Catalysed by succinate-semialdehyde dehydrogenase / glutarate-semialdehyde dehydrogenase: davD (KKHFBJBL_03113).
  Succinate semialdehyde => Succinate. Succinate semialdehyde + NADP+ + H2O <=> Succinate + NADPH + H+ (R00714, EC 1.2.1.16, 1.2.1.79). Catalysed by succinate-semialdehyde dehydrogenase / glutarate-semialdehyde dehydrogenase: davD.
  L-Glutamate <=> Ammonia + 2-Oxoglutarate. L-Glutamate + NAD+ + H2O <=> 2-Oxoglutarate + Ammonia + NADH + H+ (R00243, EC 1.4.1.2). Catalysed by glutamate dehydrogenase: gdh (KKHFBJBL_02896).
  L-Glutamate <=> Ammonia + 2-Oxoglutarate. L-Glutamate + NADP+ + H2O <=> 2-Oxoglutarate + Ammonia + NADPH + H+ (R00248, EC 1.4.1.13). Catalysed by glutamate synthase (NADPH) large chain: gltB (KKHFBJBL_02253); glutamate synthase (NADPH) small chain: gltD (KKHFBJBL_02252).
  L-Glutamine + 2-Oxoglutarate => L-Glutamate. 2 L-Glutamate + NADP+ <=> L-Glutamine + 2-Oxoglutarate + NADPH + H+ (R00114, EC 1.4.1.13). Catalysed by glutamate synthase (NADPH) large chain: gltB; glutamate synthase (NADPH) small chain: gltD.
  L-Glutamate => L-Glutamine. ATP + L-Glutamate + Ammonia <=> ADP + Orthophosphate + L-Glutamine (R00253, EC 6.3.1.2). Catalysed by glutamine synthetase: glnA (KKHFBJBL_01267).
  L-Glutamine => Ammonia + L-Glutamate. L-Glutamine + H2O <=> L-Glutamate + Ammonia (R00256, EC 3.5.1.2, 6.3.5.5). Catalysed by carbamoyl-phosphate synthase large subunit: carB_1 (KKHFBJBL_00271); carbamoyl-phosphate synthase small subunit: carA (KKHFBJBL_00278); phosphoribosylformylglycinamidine synthase subunit PurQ / glutaminase: purQ (KKHFBJBL_00517).
  L-Glutamine => Carbamoyl phosphate. 2 ATP + L-Glutamine + HCO3- + H2O <=> 2 ADP + Orthophosphate + L-Glutamate + Carbamoyl phosphate (R00575, EC 6.3.5.5). Catalysed by carbamoyl-phosphate synthase large subunit: carB_1; carbamoyl-phosphate synthase small subunit: carA.
  L-Glutamine => D-Glucosamine 6-phosphate. L-Glutamine + D-Fructose 6-phosphate <=> L-Glutamate + D-Glucosamine 6-phosphate (R00768, EC 2.6.1.16). Catalysed by glutamine---fructose-6-phosphate transaminase (isomerizing): nodM (KKHFBJBL_02940).
  L-Glutamine => 5-Phosphoribosylamine. 5-Phosphoribosylamine + Diphosphate + L-Glutamate <=> L-Glutamine + 5-Phospho-alpha-D-ribose 1-diphosphate + H2O (R01072, EC 2.4.2.14). Catalysed by amidophosphoribosyltransferase: purF (KKHFBJBL_01485).
  (S)-1-Pyrroline-5-carboxylate <=> L-Glutamate. (S)-1-Pyrroline-5-carboxylate + NAD+ + 2 H2O <=> L-Glutamate + NADH + H+ (R00707, EC 1.2.1.88). Catalysed by RHH-type transcriptional regulator, proline utilization regulon repressor / proline dehydrogenase / delta 1-pyrroline-5-carboxylate dehydrogenase: putA (KKHFBJBL_02494).
  (S)-1-Pyrroline-5-carboxylate <=> L-Glutamate. (S)-1-Pyrroline-5-carboxylate + NADP+ + 2 H2O <=> L-Glutamate + NADPH + H+ (R00708, EC 1.2.1.88). Catalysed by RHH-type transcriptional regulator, proline utilization regulon repressor / proline dehydrogenase / delta 1-pyrroline-5-carboxylate dehydrogenase: putA.
  Pyruvate => L-Alanine. L-Alanine + NAD+ + H2O <=> Pyruvate + Ammonia + NADH + H+ (R00396, EC 1.4.1.1). Catalysed by alanine dehydrogenase: ald (KKHFBJBL_03110).
  L-Aspartate => Oxaloacetate. L-Aspartate + H2O + Oxygen <=> Oxaloacetate + Ammonia + Hydrogen peroxide (R00357, EC 1.4.3.16). Catalysed by L-aspartate oxidase: nadB (KKHFBJBL_00244).
  L-Asparagine => L-Aspartate. L-Asparagine + H2O <=> L-Aspartate + Ammonia (R00485, EC 3.5.1.1). Catalysed by L-asparaginase / beta-aspartyl-peptidase: iaaA_1 (KKHFBJBL_00063), iaaA_2 (KKHFBJBL_03068).
  L-Aspartate <=> D-Aspartate (R00491, EC 5.1.1.13). Catalysed by aspartate racemase: racX (KKHFBJBL_02431).
  L-Aspartate => N6-(1,2-Dicarboxyethyl)-AMP. GTP + IMP + L-Aspartate <=> GDP + Orthophosphate + N6-(1,2-Dicarboxyethyl)-AMP (R01135, EC 6.3.4.4). Catalysed by adenylosuccinate synthase: purA (KKHFBJBL_00488).
  N6-(1,2-Dicarboxyethyl)-AMP => Fumarate. N6-(1,2-Dicarboxyethyl)-AMP <=> Fumarate + AMP (R01083, EC 4.3.2.2). Catalysed by adenylosuccinate lyase: purB (KKHFBJBL_00526).
  L-Aspartate => N-Carbamoyl-L-aspartate. Carbamoyl phosphate + L-Aspartate <=> Orthophosphate + N-Carbamoyl-L-aspartate (R01397, EC 2.1.3.2). Catalysed by aspartate carbamoyltransferase catalytic subunit: pyrB (KKHFBJBL_01138).
  L-Aspartate => N-(L-Arginino)succinate. ATP + L-Citrulline + L-Aspartate <=> AMP + Diphosphate + N-(L-Arginino)succinate (R01954, EC 6.3.4.5). Catalysed by argininosuccinate synthase: argG (KKHFBJBL_03063).
  N-(L-Arginino)succinate => Fumarate. N-(L-Arginino)succinate <=> Fumarate + L-Arginine (R01086, EC 4.3.2.1). Catalysed by argininosuccinate lyase: argH (KKHFBJBL_02630).
